2-methylcitrate cycle I in an organism or community that the file does not name
Subsystem of BPE_RA8 (Devlin-Moyer/macaw), a genome-scale metabolic model of an organism or community that the file does not name. It holds 4 reactions and 5 genes.

- ATP + CoA + propanoate => AMP + diphosphate + propanoyl-CoA in the system. propanoate:CoA ligase (AMP-forming);propionate-CoA ligase;propionyl-CoA synthetase (EC 6.2.1.17), encoded by BP2409.
- oxaloacetate + propanoyl-CoA + H2O <=> CoA + (2S,3S)-2-methylcitrate + H+ in the system. 2-methylcitrate synthase (EC 2.3.3.5), encoded by BP2368.
- (2S,3S)-2-methylcitrate <=> cis-2-methylaconitate + H2O in the system. 2-methylcitrate dehydratase (EC 4.2.1.79), encoded by BP2371.
- (2R,3S)-2-methylisocitrate <=> cis-2-methylaconitate + H2O in the system. (2R,3S)-2-methylisocitrate hydro-lyase;2-methylaconitate hydratase;a2-methylaconitate hydratase (EC 4.2.1.99), encoded by BP2021 or BP2369.

Genes: BP2368, BP2409, BP2021, BP2369, BP2371